Cardiolipin Biosynthesis CL(i-12:0/14:0/i-15:0/i-22:0) (SMP0231168)

Organism: Homo sapiens
Category: Metabolite Pathway / Metabolic

Summary:
Cardiolipin (CL) is an important component of the inner mitochondrial membrane where it constitutes about 20% of the total lipid composition. It is essential for the optimal function of numerous enzymes that are involved in mitochondrial energy metabolism (Wikipedia). Cardiolipin biosynthesis occurs mainly in the mitochondria, but there also exists an alternative synthesis route for CDP-diacylglycerol that takes place in the endoplasmic reticulum. This second route may supplement this pathway. All membrane-localized enzymes are coloured dark green in the image. First, dihydroxyacetone phosphate (or glycerone phosphate) from glycolysis is used by the cytosolic enzyme glycerol-3-phosphate dehydrogenase [NAD(+)] to synthesize sn-glycerol 3-phosphate. Second, the mitochondrial outer membrane enzyme glycerol-3-phosphate acyltransferase esterifies an acyl-group to the sn-1 position of sn-glycerol 3-phosphate to form 1-acyl-sn-glycerol 3-phosphate (lysophosphatidic acid or LPA). Third, the enzyme 1-acyl-sn-glycerol-3-phosphate acyltransferase converts LPA into phosphatidic acid (PA or 1,2-diacyl-sn-glycerol 3-phosphate) by esterifying an acyl-group to the sn-2 position of the glycerol backbone. PA is then transferred to the inner mitochondrial membrane to continue cardiolipin synthesis. Fourth, magnesium-dependent phosphatidate cytidylyltransferase catalyzes the conversion of PA into CDP-diacylglycerol. Fifth, CDP-diacylglycerol--glycerol-3-phosphate 3-phosphatidyltransferase synthesizes phosphatidylglycerophosphate (PGP). Sixth, phosphatidylglycerophosphatase and protein-tyrosine phosphatase dephosphorylates PGP to form phosphatidylglycerol (PG). Last, cardiolipin synthase catalyzes the synthesis of cardiolipin by transferring a phosphatidyl group from a second CDP-diacylglycerol to PG. It requires a divalent metal cation cofactor.

Proteins:
Glycerol-3-phosphate dehydrogenase [NAD(+)], cytoplasmic (GPD1, P21695); 1-Acyl-sn-glycerol-3-phosphate acyltransferase epsilon (AGPAT5, Q9NUQ2); Phosphatidate cytidylyltransferase 2 (CDS2, O95674); CDP-diacylglycerol--glycerol-3-phosphate 3-phosphatidyltransferase, mitochondrial (PGS1, Q32NB8); Phosphatidylglycerophosphatase and protein-tyrosine phosphatase 1 (PTPMT1, Q8WUK0); Cardiolipin synthase (CRLS1, Q9UJA2)

Metabolites:
CDP-DG(i-15:0/i-22:0); Cytidine monophosphate; Cytidine triphosphate; Dihydroxyacetone phosphate; Glycerol 3-phosphate; Isododecanoyl-CoA; LysoPA(i-12:0/0:0); NAD; NADH; PG(16:0/16:0); Tetradecanoyl-CoA 

Reactions among these elements:
1. Dihydroxyacetone phosphate + NADH => Glycerol 3-phosphate + NAD; catalysed by Glycerol-3-phosphate dehydrogenase [NAD(+)], cytoplasmic (GPD1)
2. Isododecanoyl-CoA + Glycerol 3-phosphate => Coenzyme A + LysoPA(i-12:0/0:0); catalysed by Glycerol-3-phosphate acyltransferase (GPAM)

References:
PMID 16678169, PMID 21173190, PMID 22409430, PMID 18238778, PMID 16460752, PMID 24549054, PMID 7772607, PMID 14702039, PMID 17974005